DoH1_transposed_filled_constrained (YahyaFarooqi/AntiGEM), a genome-scale metabolic model of Bacillus subtilis subsp. subtilis str. 168: subsystems with one or two reactions
The model file names no subsystems; reactions are grouped by the subsystem or pathway that their identifiers have in BiGG, VMH, KEGG or MetaCyc, so a group may be only a fragment of its pathway.

- 2-Oxoglutarate + H+ + Isochorismate -> 2-Succinyl-6-hydroxy-2,4-cyclohexadiene-1-carboxylate + CO2 + Pyruvate in the cytosol. 2 succinyl 6 hydroxy 2 4 cyclohexadiene 1 carboxylate synthase (EC 4.1.1.71, 4.2.99.20, 2.5.1.64, 2.2.1.9, 4.1.3.-), encoded by menD.
Subsystem: Ubiquinone and other terpenoid-quinone biosynthesis

- Formate + NAD+ -> CO2 + NADH in the cytosol. Formate dehydrogenase (EC 1.2.1.2), encoded by (fdhD and yjgC) or (fdhD and yrhE) or (fdhD and yoaE).
Subsystem: Methane metabolism

- Acetate + ATP <-> Acetyl phosphate + ADP in the cytosol. Acetate kinase (EC 2.7.2.15, 2.7.2.1), encoded by ackA.
- Acetyl-CoA + Phosphate -> Acetyl phosphate + CoA in the cytosol. Phosphotransacetylase (EC 2.3.1.8), encoded by pta.
Subsystem: Pyruvate metabolism

- (S)-2-Acetolactate + H+ -> R Acetoin + CO2 in the cytosol. Acetolactate decarboxylase (EC 4.1.1.5), encoded by alsD.
Subsystem: Carbohydrate Metabolism

- Adenosine 5'-phosphosulfate + Reduced thioredoxin -> AMP + 2 H+ + Sulfite + Oxidized thioredoxin in the cytosol. Adenosine 5'-phosphosulfate reductase; (EC 1.8.4.10), encoded by cysH.
Subsystem: Sulfur metabolism

- R Acetoin + CoA + NAD+ -> Acetaldehyde + Acetyl-CoA + H+ + NADH in the cytosol. Acetoin dehydrogenase, encoded by (acuA and acuB and acuC) or (acoA and acoB and acoC and acoL).
Subsystem: Alternate Carbon, Butanediol Metabolism

- 1,4-Dihydroxy-2-naphthoate + All-trans-Heptaprenyl diphosphate + NAD+ -> 2 Demethylmenaquinone 7 + CO2 + NADH + Diphosphate in the cytosol. 1 4 dihydroxy 2 naphthoate octaprenyltransferase, encoded by menA.
- 2 Demethylmenaquinone 7 + S-Adenosyl-L-methionine + NADPH -> S-Adenosyl-L-homocysteine + Menaquinol 7 + NADP+ in the cytosol. S adenosylmethione2 demthylmenaquinone methyltransferase  menaquinone 7, encoded by menG.
Subsystem: Coenzymes and prosthetic groups

- 5-amino-1-(5-phospho-D-ribosyl)imidazole + ATP + CO2 + H2O -> 5-amino-1-(5-phospho-D-ribosyl)imidazole-4-carboxylate + ADP + 2 H+ + Phosphate in the cytosol. Phosphoribosylaminoimidazole carboxylase  ATP dependent, encoded by purE and purK.
Subsystem: Purine metabolism (De novo)

- ATP + H2O -> ADP + H+ + Phosphate in the cytosol. ATP maintenance requirement (EC 3.6.1.5, 3.6.3.34, 3.6.3.20, 3.6.3.53, 3.6.3.8, 3.6.3.32, 3.6.4.12, 3.6.3.48, 3.6.3.40, 3.6.3.9, 3.6.3.23, 3.6.3.22, 3.6.3.54, 3.6.3.1, 3.6.1.8, 3.6.3.29, 3.6.3.17, 3.6.3.50, 3.6.3.39, 3.6.3.19, 3.6.3.4, 3.6.3.35, 3.6.3.16, 3.6.4.4, 3.6.3.37, 3.6.4.8, 3.6.3.31, 3.6.3.6, 3.6.4.5, 3.6.3.52, 3.6.3.2, 3.6.3.14, 3.6.3.51, 3.6.3.25, 3.6.3.38, 3.6.3.33, 3.6.3.43, 3.6.4.10, 3.6.4.13, 3.6.3.3, 3.6.3.10, 3.6.3.24, 3.6.3.44, 3.6.3.15, 3.6.3.5, 3.6.1.3, 3.6.1.15, 3.6.4.2, 3.6.4.3, 3.6.3.42, 3.6.3.11, 3.6.3.28, 3.6.3.30, 3.6.4.1, 3.6.4.11, 3.6.3.47, 3.6.4.6, 3.6.3.36, 3.6.3.21, 3.6.3.12, 3.6.3.18, 3.6.3.26, 3.6.3.27, 3.6.3.7, 3.6.4.9, 3.6.4.7, 3.6.3.46, 3.6.3.41, 3.6.3.49), no gene assigned.
- 0.000367 10-Formyltetrahydrofolate + 0.266902 L-Alanine + 0.00467 AMP + 0.193021 L-Arginine + 0.147987 L-Asparagine + 0.148014 L-Aspartate + 105.053 ATP + 0.003205 Calcium + 5e-06 Cardiolipin B subtilis + 0.000251 CDP + 0.001042 CMP + 0.038902 CTP + 0.05699 L-Cysteine + 0.00011 Diglucosyl 1 2 diacylglycerol + 0.022982 DATP + 0.01738 DCTP + 0.017398 DGTP + 0.022899 DTTP + 0.00345 Iron (Fe3+) + 0.00018 GDP + 0.260335 L-Glutamine + 0.260378 L-Glutamate + 0.408288 Glycine + 0.000503 GMP + 0.003624 Glycerol teichoic acid n45 unlinked unsubstituted + 0.002347 Glycerol teichoic acid n45 unlinked D ala substituted + 0.001819 Glycerol teichoic acid n45 unlinked glucose substituted + 0.062667 GTP + 105 H2O + 0.081739 L-Histidine + 0.269905 L-Isoleucine + 0.706312 Potassium + 0.346445 L-Leucine + 7e-06 Lipoteichoic acid n24 linked glucose substituted + 6e-06 Lipoteichoic acid n24 linked N acetyl D glucosamine + 1.8e-05 Lipoteichoic acid n24 linked D alanine substituted + 1.5e-05 Lipoteichoic acid n24 linked unsubstituted + 0.323093 L-Lysine + 2.2e-05 Lysylphophatidylglycerol + 8.6e-05 Monoglucosyl 1 2 diacylglycerol + 0.113326 L-Methionine + 0.101714 Magnesium + 0.000266 Menaquinol 7 + 0.016164 NAD+ + 0.000934 NADP+ + 0.000216 NADPH + 0.101817 Peptidoglycan subunit of Bacillus subtilis + 0.000176 Phosphatidylglycerol B subtils + 0.175939 L-Phenylalanine + 0.000918 Diphosphate + 0.160642 L-Proline + 0.00056 Phosphatidylethanolamine B subtilis + 0.216213 L-Serine + 6.6e-05 Triglucosyl 1 2 diacylglycerol + 0.003112 Minor teichoic acid acetylgalactosamine glucose phosphate n30 + 0.186317 L-Threonine + 0.054336 L-Tryptophan + 0.110824 L-Tyrosine + 0.041501 UTP + 0.306734 L-Valine -> 104.997 ADP + 105 H+ + 104.986 Phosphate in the cytosol. B subtilis biomass  demand, no gene assigned.
Subsystem: Biomass and maintenance functions

- L-Alanine + H2O + NAD+ -> H+ + NADH + Ammonium + Pyruvate in the cytosol. L-alanine dehydrogenase (EC 1.4.1.1), encoded by ald.
Subsystem: Amino Acid Metabolism

- D-Glyceraldehyde + H+ + NADPH <-> Glycerol + NADP+ in the cytosol. Alcohol dehydrogenase  glycerol  NADP (EC 1.1.1.372, 1.1.1.72, 1.1.1.21, 1.1.1.2), encoded by akrN or iolS.
Subsystem: Glycerolipid metabolism

- ADP [cytosol] + 4 H+ [extracellular space] + Phosphate [cytosol] <-> ATP [cytosol] + H2O [cytosol] + 3 H+ [cytosol]. ATP synthase (four protons for one ATP) (EC 3.6.3.14), encoded by atpI and atpB and atpE and atpF and atpH and atpA and atpG and atpD and atpC.
- H+ + NADPH + Oxidized thioredoxin -> NADP+ + Reduced thioredoxin in the cytosol. Thioredoxin reductase (NADPH) (EC 1.8.1.9, 1.6.4.5), encoded by trxB or trxBB or ffoR. Closed in the default model.
Subsystem: Oxidative Phosphorylation

- ATP + Ammonium + UTP -> ADP + CTP + 2 H+ + Phosphate in the cytosol. CTP synthase  NH3 (EC 6.3.4.2), encoded by pyrG.
- 5-Methylcytosine + H2O + H+ -> Ammonium + Thymine in the cytosol. 5-Methylcytosine aminohydrolase (EC 3.5.4.1), encoded by tadA. Closed in the default model.
Subsystem: Nucleotide Metabolism

- 2 Hydrogen peroxide -> 2 H2O + O2 in the cytosol. Catalase (EC 1.11.1.21, 1.11.1.6), encoded by katA or katE or katX.
Subsystem: ROS Detoxification

- Farnesyl diphosphate + Isopentenyl diphosphate -> Geranylgeranyl diphosphate + Diphosphate in the cytosol. Farnesyltranstransferase (EC 2.5.1.29), no gene assigned.
Subsystem: Cholesterol metabolism

- ATP + Deoxyguanosine -> ADP + DGMP + H+ in the cytosol. Deoxyguanosine kinase (EC 2.7.1.74, 2.7.1.145, 2.7.1.113), encoded by dgk.
- ADP + DAMP + H+ -> ATP + Deoxyadenosine in the cytosol. Deoxyadenosine kinase (EC 2.7.1.74, 2.7.1.145, 2.7.1.76), encoded by dck.
Subsystem: Purine metabolism

- All trans Hexaprenyl diphosphate + Diphosphate -> Isopentenyl diphosphate + All trans Pentaprenyl diphosphate in the cytosol. Trans pentaprenyltranstransferase (EC 2.5.1.-), no gene assigned.
- Geranylgeranyl diphosphate + Isopentenyl diphosphate -> All trans Pentaprenyl diphosphate + Diphosphate in the cytosol. Geranylgeranyltranstransferase (EC 2.5.1.81), no gene assigned.
Subsystem: Terpenoid backbone biosynthesis

- Dihydroneopterin -> 2 Amino 4 hydroxy 6 hydroxymethyl 7 8 dihydropteridine + Glycolaldehyde in the cytosol. Dihydroneopterin aldolase, encoded by folB.
Subsystem: Folate biosynthesis

- CO2 + H2O <-> H+ + Bicarbonate in the cytosol. HCO3 equilibration reaction (EC 4.2.1.1), no gene assigned.
Subsystem: Butanoate metabolism

- CTP + Glycerol 3-phosphate + H+ -> CDPglycerol + Diphosphate in the cytosol. Glycerol-3-phosphate cytidylyltransferase (EC 2.7.7.39), encoded by tagD.
- All trans Hexaprenyl diphosphate + Isopentenyl diphosphate -> All-trans-Heptaprenyl diphosphate + Diphosphate in the cytosol. Trans-hexaprenyltranstransferase (EC 2.5.1.-), encoded by hepS and hepT.
Subsystem: Teichoic acid biosynthesis

- Dihydroxyacetone phosphate + H+ + NADH <-> Glycerol 3-phosphate + NAD+ in the cytosol. Glycerol 3 phosphate dehydrogenase  NAD (EC 1.1.1.8, 1.1.1.94), encoded by gpsA.
Subsystem: Glycerophospholipid metabolism

- ATP + L-Glutamate + Ammonium -> ADP + L-Glutamine + H+ + Phosphate in the cytosol. Glutamine synthetase (EC 6.3.1.2), encoded by glnA.
Subsystem: Glutamate metabolism

- Glycolate + O2 -> Glyoxylate + Hydrogen peroxide in the cytosol. Glycolate oxidase (EC 1.1.3.15), encoded by glcD.
- 2 H+ + NADH + Oxalate -> Glyoxylate + H2O + NAD+ in the cytosol. Glyoxylate oxidase, encoded by dhaS or aldY or aldX.
Subsystem: Glyoxylate and dicarboxylate metabolism

- L-Malate + NADP+ -> CO2 + NADPH + Pyruvate in the cytosol. Malic enzyme (NADP) (EC 1.1.1.40), encoded by maeB.
- H+ + 2 Phosphate -> H2O + Diphosphate in the cytosol. Inorganic diphosphatase (EC 3.6.1.1), encoded by ppaC.
Subsystem: Anaplerotic Reactions

- Cytosine + Alpha-D-Ribose 1-phosphate -> Cytidine + Phosphate in the cytosol. Pyrimidine-nucleoside phosphorylase (cytosine) (EC 2.4.2.2), encoded by pdp.
Subsystem: Pyrimidine metabolism

- ATP + H+ + Sulfate -> Adenosine 5'-phosphosulfate + Diphosphate in the cytosol. Sulfate adenylyltransferase (EC 2.7.7.4), encoded by sat.
Subsystem: Nucleotides

- FADH2 [cytosol] + 2 H+ [extracellular space] + Menaquinone 7 [cytosol] -> FAD [cytosol] + 2 H+ [cytosol] + Menaquinol 7 [cytosol]. Succinate dehydrogenase, encoded by sdhC and sdhA and sdhB.
Subsystem: Carbohydrates and related molecules

- CO2 + Formate -> H+ + Oxalate in the cytosol. Oxalate decarboxylase (EC 4.1.1.2), encoded by oxdC or oxdD.
Subsystem: Photorespiration/Glyoxylate Degredation

- 3 H2O + Hydrogen sulfide + 3 NADP+ -> 4 H+ + 3 NADPH + Sulfite in the cytosol. Sulfite reductase  NADPH2 (EC 1.8.1.2), encoded by cysI or cysJ.
Subsystem: Phosphate and sulfur

- UDP N acetyl D galactosamine -> UDP-N-acetyl-D-glucosamine in the cytosol. UDP N acetylglucosamine 4 epimerase (EC 5.1.3.7, 5.1.3.2), encoded by ytcB or galE.
Subsystem: Aminosugars metabolism